A KEGG organism pathway
Organism: Acinetobacter baumannii ATCC 17978 (Prokaryotes > Bacteria > other Gammaproteobacteria > Acinetobacter)
Derived from the reference map by orthology, which does not show that the pathway is active here.

## Reactions
- UDP-glucose <=> UDP-glucuronate. UDP-glucose + H2O + 2 NAD+ <=> UDP-glucuronate + 2 NADH + 2 H+ (R00286, EC 1.1.1.22). Catalysed by UDPglucose 6-dehydrogenase: A1S_0063.
- D-Glucose 1-phosphate => UDP-glucose. UTP + D-Glucose 1-phosphate <=> Diphosphate + UDP-glucose (R00289, EC 2.7.7.9). Catalysed by UTP--glucose-1-phosphate uridylyltransferase: A1S_0062.
- D-Xylonate <=> 2-Dehydro-3-deoxy-D-xylonate. D-Xylonate <=> 2-Dehydro-3-deoxy-D-xylonate + H2O (R02429, EC 4.2.1.82). Catalysed by xylonate dehydratase: A1S_1795.
- 2,5-Dioxopentanoate => 2-Oxoglutarate. 2,5-Dioxopentanoate + NADP+ + H2O <=> 2-Oxoglutarate + NADPH + H+ (R00264, EC 1.2.1.26). Catalysed by 2,5-dioxopentanoate dehydrogenase: A1S_1796, A1S_1797, A1S_1835, A1S_1332, A1S_1102.
- D-Ribulose 5-phosphate <=> D-Xylulose 5-phosphate (R01529, EC 5.1.3.1). Catalysed by ribulose-phosphate 3-epimerase: A1S_0705.
- D-Ribulose 1-phosphate <=> Glycerone phosphate + Glycolaldehyde (R12696, EC 4.1.2.17). Catalysed by L-fuculose-phosphate aldolase: A1S_0204.

This pathway is Pentose and glucuronate interconversions - Acinetobacter baumannii ATCC 17978.
KEGG pathway acb00040
Class: Metabolism > Carbohydrate metabolism
